allComparisonData (diCenzo-GC/Tn-Core): Aminoacyl-tRNA biosynthesis
Organism: an organism or community that the file does not name
21 reactions and 22 genes.
The model file names no subsystems; reactions are grouped by the subsystem or pathway that their identifiers have in BiGG, VMH, KEGG or MetaCyc, so a group may be only a fragment of its pathway.

1. L-Alanyl-tRNA(Ala) synthetase, EC 6.1.1.7
   H+ + ATP + L-Alanine + tRNA(Ala) -> PPi + AMP + L-Alanyl-tRNA  (cytosol)
   Genes: smc00475
   Note: PROTEIN_ASSOCIATION:Sc00475;PROTEIN_CLASS:6.1.1.7

2. L-Arginyl-tRNA(Arg) synthetase, EC 6.1.1.19
   H+ + ATP + L-Arginine + tRNA(Arg) -> PPi + AMP + L-Arginyl-tRNA  (cytosol)
   Genes: smc02073
   Note: PROTEIN_ASSOCIATION:argS;PROTEIN_CLASS:6.1.1.19

3. L-Aspartyl-tRNA(Asn) synthetase, EC 6.1.1.23
   H+ + ATP + L-Aspartate + tRNA(Asp) -> PPi + AMP + Asp-tRNA(Asn)  (cytosol)
   Genes: unknown gene
   Note: PROTEIN_ASSOCIATION:Unknown;PROTEIN_CLASS:6.1.1.23

4. L-Aspartyl-tRNA(Asn) amidotransferase, EC 6.3.5.6
   ATP + H2O + L-Asparagine + Asp-tRNA(Asn) -> H+ + ADP + Phosphate + L-Glutamate + Asn-tRNA(Asn)  (cytosol)
   Genes: smc01350 and smc01352 and smc01353
   Note: PROTEIN_ASSOCIATION:(gatB and gatA and gatC);PROTEIN_CLASS:6.3.5.6

5. L-Glutamyl-tRNA(Gln) synthetase, EC 6.1.1.24
   H+ + ATP + L-Glutamate + tRNA(Gln) -> PPi + AMP + Glu-tRNA(Gln)  (cytosol)
   Genes: unknown gene
   Note: PROTEIN_ASSOCIATION:Unknown;PROTEIN_CLASS:6.1.1.23

6. L-Glutamyl-tRNA(Gln) amidotransferase, EC 6.3.5.7
   ATP + H2O + L-Glutamine + Glu-tRNA(Gln) -> H+ + ADP + Phosphate + L-Glutamate + Gln-tRNA(Gln)  (cytosol)
   Genes: smc01350 and smc01352 and smc01353
   Note: PROTEIN_ASSOCIATION:(gatB and gatA and gatC);PROTEIN_CLASS:6.3.5.7

7. L-Aspartyl-tRNA(Asp) synthetase, EC 6.1.1.12, 6.1.1.23
   H+ + ATP + L-Aspartate + tRNA(Asp) -> PPi + AMP + L-Aspartyl-tRNA(Asp)  (cytosol)
   Genes: smc01756
   Note: PROTEIN_ASSOCIATION:aspS;PROTEIN_CLASS:6.1.1.12

8. L-Cysteinyl-tRNA(Cys) synthetase, EC 6.1.1.16
   H+ + ATP + L-Cysteine + tRNA(Cys) -> PPi + AMP + L-Cysteinyl-tRNA(Cys)  (cytosol)
   Genes: smc02551
   Note: PROTEIN_ASSOCIATION:cysS;PROTEIN_CLASS:6.1.1.16

9. L-Glycyl-tRNA(Gly) synthetase, EC 6.1.1.14
   Glycine + H+ + ATP + tRNA(Gly) -> PPi + AMP + Glycyl-tRNA(Gly)  (cytosol)
   Genes: smc00851 and smc00855
   Note: PROTEIN_ASSOCIATION:(GlyS and GlyQ);PROTEIN_CLASS:6.1.1.14

10. L-Isoleucyl:tRNA(Ile) synthetase, EC 6.1.1.5
   H+ + ATP + L-Isoleucine + tRNA(Ile) -> PPi + AMP + L-Isoleucyl-tRNA(Ile)  (cytosol)
   Genes: smc00908
   Note: PROTEIN_ASSOCIATION:ileS;PROTEIN_CLASS:6.1.1.5

11. L-Leucyl-tRNA(Leu) synthetase, EC 6.1.1.4
   H+ + ATP + L-Leucine + tRNA(Leu) -> PPi + AMP + L-Leucyl-tRNA  (cytosol)
   Genes: smc02804
   Note: PROTEIN_ASSOCIATION:leuS;PROTEIN_CLASS:6.1.1.4

12. L-Lysyl-tRNA(Lys) synthetase, EC 6.1.1.6
   H+ + ATP + L-Lysine + tRNA(Lys) -> PPi + AMP + L-Lysyl-tRNA  (cytosol)
   Genes: smc03173
   Note: PROTEIN_ASSOCIATION:lysS;PROTEIN_CLASS:6.1.1.6

13. L-Methionyl-tRNA(Met) synthetase, EC 6.1.1.10
   H+ + ATP + L-Methionine + tRNA(Met) -> PPi + AMP + L-Methionyl-tRNA  (cytosol)
   Genes: smc01192
   Note: PROTEIN_ASSOCIATION:metG;PROTEIN_CLASS:6.1.1.10

14. L-Phenylalanyl-tRNA(Phe) synthetase, EC 6.1.1.20
   H+ + ATP + L-Phenylalanine + tRNA(Phe) -> PPi + AMP + L-Phenylalanyl-tRNA(Phe)  (cytosol)
   Genes: smc00365 and smc00366
   Note: PROTEIN_ASSOCIATION:(PheS and PheT);PROTEIN_CLASS:6.1.1.20

15. L-Prolyl-tRNA(Pro) synthetase, EC 6.1.1.15
   H+ + ATP + L-Proline + tRNA(Pro) -> PPi + AMP + L-Prolyl-tRNA(Pro)  (cytosol)
   Genes: smc01934
   Note: PROTEIN_ASSOCIATION:proS;PROTEIN_CLASS:6.1.1.15

16. L-Seryl-tRNA(Ser) synthetase, EC 6.1.1.11
   H+ + ATP + L-Serine + tRNA(Ser) -> PPi + AMP + L-Seryl-tRNA(Ser)  (cytosol)
   Genes: smc02064
   Note: PROTEIN_ASSOCIATION:serS;PROTEIN_CLASS:6.1.1.11

17. L-Threonyl-tRNA(Thr) synthetase, EC 6.1.1.3
   L-Threonine + H+ + ATP + tRNA(Thr) -> PPi + AMP + L-Threonyl-tRNA(Thr)  (cytosol)
   Genes: smc01010
   Note: PROTEIN_ASSOCIATION:thrS;PROTEIN_CLASS:6.1.1.3

18. L-Tryptophanyl-tRNA(Trp) synthetase, EC 6.1.1.2
   H+ + ATP + L-Tryptophan + tRNA(Trp) -> PPi + AMP + L-Tryptophanyl-tRNA(Trp)  (cytosol)
   Genes: smc01121
   Note: PROTEIN_ASSOCIATION:trpS;PROTEIN_CLASS:6.1.1.2

19. L-Tyrosyl-tRNA(Tyr) synthetase, EC 6.1.1.1
   H+ + ATP + L-Tyrosine + tRNA(Tyr) -> PPi + AMP + L-Tyrosyl-tRNA(Tyr)  (cytosol)
   Genes: smc00526
   Note: PROTEIN_ASSOCIATION:tyrS;PROTEIN_CLASS:6.1.1.1

20. L-Valyl-tRNA(Val) synthetase, EC 6.1.1.9
   H+ + ATP + L-Valine + tRNA(Val) -> PPi + AMP + L-Valyl-tRNA(Val)  (cytosol)
   Genes: smc02080
   Note: PROTEIN_ASSOCIATION:valS;PROTEIN_CLASS:6.1.1.9

21. L-Histidyl-tRNA(His) synthetase, EC 6.1.1.21
   H+ + ATP + L-Histidine + tRNA(His) -> PPi + AMP + L-Histidyl-tRNA(His)  (cytosol)
   Genes: smc00919
   Note: PROTEIN_ASSOCIATION:hisS;PROTEIN_CLASS:6.1.1.21